Starch and sucrose metabolism in Lactiplantibacillus plantarum
Subsystem of Lactobacillus plantarum strain T10 (Tjmoutinho/Lactobacillus), a genome-scale metabolic model of Lactiplantibacillus plantarum. It holds 10 reactions and 17 genes.
The model file names no subsystems; reactions are grouped by the subsystem or pathway that their identifiers have in BiGG, VMH, KEGG or MetaCyc, so a group may be only a fragment of its pathway.

reaction | equation | compartment | EC | gene rule | PMID
ATP:alpha-D-glucose-1-phosphate adenylyltransferase | ATP + Glucose-1-phosphate <=> PPi + ADPglucose | cytosol | 2.7.7.27 | 1590_._327_._peg_._548 and 1590_._327_._peg_._549 | -
alpha,alpha-Trehalose:orthophosphate beta-D-glucosyltransferase | Phosphate + TRHL <=> D-Glucose + beta-D-Glucose 1-phosphate | cytosol | 2.4.1.64 | (1590_._327_._peg_._178 or 1590_._327_._peg_._1792 or 1590_._327_._peg_._702) and 1590_._327_._peg_._702 | -
Maltose:phosphate 1-beta-D-glucosyltransferase | Phosphate + Maltose <=> D-Glucose + beta-D-Glucose 1-phosphate | cytosol | 2.4.1.8 | (1590_._327_._peg_._178 or 1590_._327_._peg_._1792 or 1590_._327_._peg_._702) and 1590_._327_._peg_._702 | -
alpha,alpha-Trehalose-6-phosphate phosphoglucohydrolase | H2O + Trehalose 6-phosphate <=> D-Glucose + D-glucose-6-phosphate | cytosol | 3.2.1.122, 3.2.1.93 | 1590_._327_._peg_._1072 or 1590_._327_._peg_._1671 | -
Maltodextrin glucosidase (maltotriose) | H2O + Amylotriose <=> D-Glucose + Maltose | cytosol | 2.4.1.8, 3.2.1.20 | 1590_._327_._peg_._1785 or 1590_._327_._peg_._1799 or 1590_._327_._peg_._1802 | -
maltose glucohydrolase | H2O + Maltose => 2 D-Glucose | cytosol | 3.2.1.20 | (1590_._327_._peg_._1785 or 1590_._327_._peg_._1799 or 1590_._327_._peg_._1802) or 1590_._327_._peg_._672 or 1590_._327_._peg_._618 | -
beta-D-Glucose 1-phosphate 1,6-phosphomutase | beta-D-Glucose 1-phosphate <=> beta-D-Glucose 6-phosphate | cytosol | 5.4.2.6 | (1590_._327_._peg_._2396 or 1590_._327_._peg_._542 or 1590_._327_._peg_._698) or (1590_._327_._peg_._2396 or 1590_._327_._peg_._542 or 1590_._327_._peg_._698) | -
cellobiose glucohydrolase | H2O + CELB => 2 beta-D-Glucose | cytosol | 3.2.1.21 | 1590_._327_._peg_._620 | -
3-phospho-D-glyceroyl-phosphate:alpha-D-glucose-1-phosphate 6-phosphotransferase | H+ + Glucose-1-phosphate + 1,3-Bisphospho-D-glycerate <=> 3-Phosphoglycerate + alpha-D-glucose-1,6-biphosphate | cytosol | 2.7.1.106 | 1590_._327_._peg_._37 | -
cellobiose glucohydrolase | H2O + CELB => 2 D-Glucose | cytosol | 3.2.1.21, 3.2.1.74 | 1590_._327_._peg_._620 | -